Lysine degradation in Pseudomonas aeruginosa UCBPP-PA14
Subsystem of iPau21_Payne2021 (morganskim2/GEMCM_2026), a genome-scale metabolic model of Pseudomonas aeruginosa UCBPP-PA14. It holds 5 reactions and 1 gene.

reaction | equation | compartment | EC | gene rule | PMID
rxn00322: Lysine decarboxylase | L-Lysine + H+ → CO2 + Cadaverine | default | 4.1.1.18 | adi [PA14_41020] | -
rxn13825: Diamine oxidase | O2 + Cadaverine → NH3 + H2O2 + Piperideine | default | - | - | -
rxn13789: delta-aminovalerate aminotransferase | 2-Oxoglutarate + delta-aminovalerate ⇌ L-Glutamate + 2 H+ + 5-Oxopentanoate | default | 2.6.1.48 | - | -
rxn01729: glutarate-semialdehyde:NAD+ oxidoreductase | H2O + NAD + 5-Oxopentanoate → NADH + 2 H+ + Glutarate | default | 1.2.1.20 | - | -
rxn01730: Glutaryl-CoA synthetase | ATP + CoA + Glutarate ⇌ ADP + Phosphate + Glutaryl-CoA | default | 6.2.1.6 | - | -